Organism: Bos taurus
Category: Metabolite Pathway / Metabolic
Propagated by homology from SMP0034082

## Reactions among these elements
1. Dihydroxyacetone phosphate + NADH => Glycerol 3-phosphate + NAD; enzyme: Glycerol-3-phosphate dehydrogenase [NAD(+)], cytoplasmic (GPD1)
2. Eicosanoyl-CoA + Glycerol 3-phosphate => Coenzyme A + LysoPA(20:0/0:0); enzyme: Glycerol-3-phosphate acyltransferase (GNPAT)
3. LysoPA(20:0/0:0) + Isododecanoyl-CoA => Coenzyme A + PA(20:0/i-12:0); enzyme: 1-Acyl-sn-glycerol-3-phosphate acyltransferase (AGPAT1)
4. PA(20:0/i-12:0) + Water => DG(20:0/i-12:0/0:0) + Phosphate; enzyme: Phosphatidate phosphatase
5. DG(20:0/i-12:0/0:0) + Anteisotridecanoyl-CoA => TG(20:0/i-12:0/a-13:0) + Coenzyme A; enzyme: Diacylglycerol O-acyltransferase

## Proteins
Glycerol-3-phosphate dehydrogenase [NAD(+)], cytoplasmic (GPD1, Q5EA88)

## Metabolites
Anteisotridecanoyl-CoA; Coenzyme A; DG(20:0/i-12:0/0:0); Dihydroxyacetone phosphate; Eicosanoyl-CoA; Glycerol 3-phosphate; Hydrogen Ion; Isododecanoyl-CoA; LysoPA(20:0/0:0); NAD; NADH; PA(20:0/i-12:0); Phosphate; TG(20:0/i-12:0/a-13:0); Water

## Description
A triglyceride (TG, triacylglycerol, TAG, or triacylglyceride) is an ester derived from glycerol and three fatty acids. Triglycerides are the main constituents of body fat in humans and other animals, as well as vegetable fat. They are also present in the blood to enable the bidirectional transference of adipose fat and blood glucose from the liver, and are a major component of human skin oils. (Wikipedia) De novo biosynthesis of triglycerides is also known as the phosphatidic acid pathway, and it is mainly associated with the liver and adipose tissue. All membrane-localized enzymes are coloured dark green in the image. First, dihydroxyacetone phosphate (or glycerone phosphate) from glycolysis is used by the cytosolic enzyme glycerol-3-phosphate dehydrogenase [NAD(+)] to synthesize sn-glycerol 3-phosphate. Second, the mitochondrial outer membrane enzyme glycerol-3-phosphate acyltransferase esterifies an acyl-group to the sn-1 position of sn-glycerol 3-phosphate to form 1-acyl-sn-glycerol 3-phosphate (lysophosphatidic acid or LPA). The next three steps are localized to the endoplasmic reticulum membrane. The enzyme 1-acyl-sn-glycerol-3-phosphate acyltransferase converts LPA into phosphatidic acid (1,2-diacyl-sn-glycerol 3-phosphate) by esterifying an acyl-group to the sn-2 position of the glycerol backbone. Next, magnesium-dependent phosphatidate phosphatase catalyzes the conversion of phosphatidic acid into diacylglycerol. Last, the enzyme diacylglycerol O-acyltransferase synthesizes triacylglycerol from diacylglycerol and a fatty acyl-CoA.

## References
PMID 16305752, PMID 16276094, PMID 11860120, PMID 19393038, PMID 11827942, PMID 12077321

Pathway: De Novo Triacylglycerol Biosynthesis TG(20:0/i-12:0/a-13:0) (SMP0159837)